626523.3 (emmamglass/ProbioticsAndWomensHealth): Lysine biosynthesis
Organism: Shuttleworthella satelles DSM 14600
9 reactions and 14 genes.
The model file names no subsystems; reactions are grouped by the subsystem or pathway that their identifiers have in BiGG, VMH, KEGG or MetaCyc, so a group may be only a fragment of its pathway.
The model names genes by KEGG entries, such as slac:SKTS_14590. These are probably homologs, not this organism's own genes.

reaction | equation | compartment | EC | gene rule | PMID
UDP-N-acetylmuramoyl-L-alanyl-D-glutamyl-meso-2,6-diaminopimeloyl-D-alanyl-D-alanine synthetase | Ala-Ala + UDP-N-acetylmuramoyl-L-alanyl-D-gamma-glutamyl-meso-2-6-diaminopimelate + ATP ⇌ UDP-N-acetylmuramoyl-L-alanyl-D-glutamyl-6-carboxy-L-lysyl-D-alanyl- D-alanine + ADP + Phosphate + H+ | cytosol | 6.3.2.10, 6.3.2.15 | slac:SKTS_14590 or halk:CUU95_12670 or era:ERE_11320 | -
DAP-decarboxylase | meso-2,6-Diaminopimelate + H+ → L-Lysine + CO2 | cytosol | 4.1.1.20 | caer:CSV91_01285 or rto:RTO_17560 | -
2-Aminoadipic Aminotransferase | L-2-Aminoadipate + 2-Oxoglutarate ⇌ 2-Oxoadipate + L-Glutamate | cytosol | 2.6.1.39 | boa:Bovatus_02363 or kbs:EPA93_25850 or scd:Spica_0930 or abac:LuPra_01103 | -
Acetyl-L,L-diaminopimelate aminotransferase | N-acetyl-LL-2,6-diaminopimelate + 2-Oxoglutarate ⇌ L-2-Acetamido-6-oxopimelate + L-Glutamate | cytosol | 2.6.1.- | stea:C0679_14595 | -
N-Succinyl-L-2,6-Diaminoheptanedioate:2-Oxoglutarate Amino-Transferase | N-Succinyl-L-2,6-diaminopimelate + 2-Oxoglutarate ⇌ N-Succinyl-L-2-amino-6-oxopimelate + L-Glutamate | cytosol | 2.6.1.17 | bfi:CIY_21840 | -
N-Succinyl-LL-2,6-diaminoheptanedioate amidohydrolase | N-Succinyl-L-2,6-diaminopimelate + H2O ⇌ Succinate + LL-2,6-Diaminopimelate | cytosol | 3.5.1.18 | cso:CLS_38270 | -
Ll-Dap Aminotransferase | 2-Oxoglutarate + LL-2,6-Diaminopimelate → tetrahydrodipicolinate + H2O + L-Glutamate + H+ | cytosol | 2.6.1.83 | pxv:FXF36_01845 | -
(S)-2,3,4,5-tetrahydropyridine-2,6-dicarboxylate:NAD(P)+ oxidoreductase | NAD + tetrahydrodipicolinate ⇌ Dihydrodipicolinate + NADH + H+ | cytosol | 1.3.1.26 | ert:EUR_26070 | -
(S)-2,3,4,5-tetrahydropyridine-2,6-dicarboxylate:NAD(P)+ oxidoreductase | NADP + tetrahydrodipicolinate ⇌ NADPH + H+ + Dihydrodipicolinate | cytosol | 1.3.1.26 | ert:EUR_26070 | -